AGORA2 Vibrio parahaemolyticus AQ3810: Exchange/demand reaction
Organism: Vibrio parahaemolyticus AQ3810
165 reactions and 110 genes.

1. Demand for ATP, Cytosolic
   ATP + H2O → ADP + H+ + phosphate  (cytosol)

2. DNA replication
   → DNA replication  (cytosol)
   Genes: unknown gene and D030_RS20870 and D030_RS16110 and unknown genes and D030_RS10385 and (WP_005460553.1 or D030_RS10395 or WP_005458663.1) and (D030_RS10380 or WP_005488867.1) and unknown gene and (WP_005466625.1 or D030_RS09140) and D030_RS19585 and (WP_005453774.1 or D030_RS16265) and unknown gene and (D030_RS08105 or D030_RS08110) and unknown genes and (WP_005457230.1 or D030_RS04975) and D030_RS03825 and WP_005454987.1 and D030_RS23630 and unknown gene and (D030_RS20255 or D030_RS20250 or WP_031843359.1) and D030_RS16115

3. Protein biosynthesis
   → Protein biosynthesis  (cytosol)
   Genes: D030_RS16770 and D030_RS16080 and D030_RS15705 and D030_RS16530 and D030_RS20920 and unknown gene and D030_RS16835 and D030_RS16840 and (D030_RS08935 or D030_RS05380) and D030_RS16085 and D030_RS16890 and (D030_RS05095 or D030_RS05100) and D030_RS19595 and D030_RS16780 and D030_RS16255 and D030_RS16535 and D030_RS16850 and (D030_RS14990 or WP_005461453.1) and D030_RS15630 and unknown genes and D030_RS16875 and D030_RS16785 and D030_RS14910 and D030_RS16855 and D030_RS10360 and D030_RS19505 and D030_RS14900 and D030_RS09580 and D030_RS16895 and (D030_RS01145 or D030_RS18655) and D030_RS06470 and unknown gene and D030_RS06415 and D030_RS09070 and D030_RS16815 and D030_RS16775 and D030_RS11495 and D030_RS16825 and D030_RS20980 and D030_RS16845 and D030_RS04120 and D030_RS16820 and D030_RS06420 and D030_RS17265 and (D030_RS19445 or D030_RS16900) and unknown genes and D030_RS16865 and unknown gene and D030_RS14905 and D030_RS16810 and D030_RS17270 and D030_RS10430 and D030_RS23620 and D030_RS11485 and D030_RS05665 and D030_RS16880 and D030_RS16860 and D030_RS10425 and D030_RS16805 and D030_RS16800 and unknown genes and D030_RS18750 and D030_RS16760 and D030_RS09065 and D030_RS11480 and D030_RS18350 and D030_RS20050 and D030_RS16795 and D030_RS16885 and D030_RS18335 and D030_RS06475 and D030_RS16870 and D030_RS16830 and D030_RS15615

4. RNA transcription
   → RNA transcription  (cytosol)
   Genes: unknown genes and D030_RS08020 and D030_RS16765 and D030_RS18345 and unknown gene and (WP_005458485.1 or D030_RS10355) and D030_RS14895 and unknown gene and D030_RS14885 and (D030_RS18730 or WP_005456069.1) and D030_RS16220 and (WP_031843117.1 or D030_RS16270 or D030_RS16275)

Boundary reactions, cytosol, leaves the system: 4-Hydroxy-benzyl alcohol; 5-deoxyribose; Hydroquinone; KDO(2)-lipid IV(A) with laurate.

Boundary reactions, cytosol, both ways: 4,5-dihydroxy-2,3-pentanedione; Produced biomass.

Boundary reactions, extracellular space, both ways: meso-2,6-Diaminoheptanedioate; 2-Hydroxyphenylacetate; 4-hydroxyphenylacetate; 5-Aminosalicylic Acid (Mesalamine); 5-Fluorouracil; 7-Aminoclonazepam; chenodeoxycholate; Acetate; N-Acetyl-5-Aminosalicylic Acid; Acetaldehyde; N-acetyl-D-glucosamine; N-Acetylisoniazid; Adenosine; Adenosylcobalamin; 2-Oxoglutarate; L-alanine; L-alanyl-L-aspartate; L-alanyl-L-glutamine; L-alanyl-L-glutamate; L-alanylglycine; L-alanyl-L-histidine; L-alanyl-L-leucine; L-alanyl-L-threonine; 7-Amino Nitrozepam; D-Arabinose; L-arabinose; Arbutin; L-arginine; L-aspartate; benzoate; Benzamide; calcium(2+); Cob(I)alamin; Cob(II)alamin; Cadmium; cellobiose; L-cysteinylglycine; Chloramphenicol; Choline; Cholate; chorismate; Citrate; Chloride; Carbon dioxide; Co2+; cytosine; Cu2+; Cytidine; Clonazepam; 2-deoxyadenosine; Deoxycytidine; Gemcitabine; 2,2-Difluorodeoxyuridine; glycochenodeoxycholate; Deoxyguanosine; Deoxyinosine; 2-deoxy-D-ribose; Deoxyuridine; Ethanol; 5-Fluorocytosine; Fe2+; Fe3+; Formate; D-Fructose; L-Fucose 1-phosphate; Fumarate; D-Glucose 6-phosphate; D-Galactose; galactitol; D-Glucosamine; glycocholate; D-glucose; D-gluconate; L-glutamate; Glycine; Glycyl-L-asparagine; Glycyl-L-aspartate; glycine betaine; Glycerol; Glycerol 3-phosphate; Gly-Cys; Glycyl-L-glutamine; Glycyl-L-glutamate; Glycylleucine; Glycyl-L-methionine; Glycylphenylalanine; Glycylproline; Glycyl-L-tyrosine; proton; Water; Hexadecanoate (n-C16:0); Hg2+; L-histidine; Hypoxanthine; L-isoleucine; Inosine; Isoniazid; potassium; D-lactate; L-lactate; L-leucine; L-lysine; L-malate; Maltose; Maltohexaose; maltotriose; D-Mannose; D-Mannose 6-phosphate; mannotriose (beta-1,4); D-Methionine; L-methionine; L-methionyl-L-alanine; L-methionine-R-sulfoxide; L-Methionine Sulfoxide; magnesium; Mn2+; D-Mannitol; Sodium; Nitrosochloramphenicol; Ammonium; NMN; Nitrazepam, Benzalin, Neozepam; O2; octadecanoate (n-C18:0); Ornithine; Lead; Protoheme; hydrogenphosphate; Propionate; L-proline; Putrescine; R406; R788 (Fostamatinib); D-ribose; Salicin; D-glucitol; L-serine; Siroheme; sulfate; Spermidine; Succinate; Sucrose; Taurine; taurocholate; taurochenodeoxycholate; Thiamin; Thymidine; Trehalose; L-tryptophan; tetradecanoate (n-C14:0).

Boundary reactions, extracellular space, both ways: L-tyrosine; Uridine; L-valine; Xanthine; Zinc.

Genes: D030_RS20870, D030_RS16110, D030_RS10385, WP_005460553.1, D030_RS10395, WP_005458663.1, D030_RS10380, WP_005488867.1, WP_005466625.1, D030_RS09140, D030_RS19585, WP_005453774.1, D030_RS16265, D030_RS08105, D030_RS08110, WP_005457230.1, D030_RS04975, D030_RS03825, WP_005454987.1, D030_RS23630, D030_RS20255, D030_RS20250, WP_031843359.1, D030_RS16115, D030_RS16770, D030_RS16080, D030_RS15705, D030_RS16530, D030_RS20920, D030_RS16835, D030_RS16840, D030_RS08935, D030_RS05380, D030_RS16085, D030_RS16890, D030_RS05095, D030_RS05100, D030_RS19595, D030_RS16780, D030_RS16255, D030_RS16535, D030_RS16850, D030_RS14990, WP_005461453.1, D030_RS15630, D030_RS16875, D030_RS16785, D030_RS14910, D030_RS16855, D030_RS10360, D030_RS19505, D030_RS14900, D030_RS09580, D030_RS16895, D030_RS01145, D030_RS18655, D030_RS06470, D030_RS06415, D030_RS09070, D030_RS16815, D030_RS16775, D030_RS11495, D030_RS16825, D030_RS20980, D030_RS16845, D030_RS04120, D030_RS16820, D030_RS06420, D030_RS17265, D030_RS19445, D030_RS16900, D030_RS16865, D030_RS14905, D030_RS16810, D030_RS17270, D030_RS10430, D030_RS23620, D030_RS11485, D030_RS05665, D030_RS16880, D030_RS16860, D030_RS10425, D030_RS16805, D030_RS16800, D030_RS18750, D030_RS16760, D030_RS09065, D030_RS11480, D030_RS18350, D030_RS20050, D030_RS16795, D030_RS16885, D030_RS18335, D030_RS06475, D030_RS16870, D030_RS16830, D030_RS15615, D030_RS08020, D030_RS16765, D030_RS18345, WP_005458485.1, D030_RS10355, D030_RS14895, D030_RS14885, D030_RS18730, WP_005456069.1, D030_RS16220, WP_031843117.1, D030_RS16270, D030_RS16275